# Cardiolipin Biosynthesis CL(8:0/16:0/16:0/23:0) (PW236125)

Organism: Homo sapiens
Category: Metabolic

## Description
Cardiolipin (CL) is an important component of the inner mitochondrial membrane where it constitutes about 20% of the total lipid composition. It is essential for the optimal function of numerous enzymes that are involved in mitochondrial energy metabolism (Wikipedia). Cardiolipin biosynthesis occurs mainly in the mitochondria, but there also exists an alternative synthesis route for CDP-diacylglycerol that takes place in the endoplasmic reticulum. This second route may supplement this pathway. All membrane-localized enzymes are coloured dark green in the image. First, dihydroxyacetone phosphate (or glycerone phosphate) from glycolysis is used by the cytosolic enzyme glycerol-3-phosphate dehydrogenase [NAD(+)] to synthesize sn-glycerol 3-phosphate. Second, the mitochondrial outer membrane enzyme glycerol-3-phosphate acyltransferase esterifies an acyl-group to the sn-1 position of sn-glycerol 3-phosphate to form 1-acyl-sn-glycerol 3-phosphate (lysophosphatidic acid or LPA). Third, the enzyme 1-acyl-sn-glycerol-3-phosphate acyltransferase converts LPA into phosphatidic acid (PA or 1,2-diacyl-sn-glycerol 3-phosphate) by esterifying an acyl-group to the sn-2 position of the glycerol backbone. PA is then transferred to the inner mitochondrial membrane to continue cardiolipin synthesis. Fourth, magnesium-dependent phosphatidate cytidylyltransferase catalyzes the conversion of PA into CDP-diacylglycerol. Fifth, CDP-diacylglycerol--glycerol-3-phosphate 3-phosphatidyltransferase synthesizes phosphatidylglycerophosphate (PGP). Sixth, phosphatidylglycerophosphatase and protein-tyrosine phosphatase dephosphorylates PGP to form phosphatidylglycerol (PG). Last, cardiolipin synthase catalyzes the synthesis of cardiolipin by transferring a phosphatidyl group from a second CDP-diacylglycerol to PG. It requires a divalent metal cation cofactor.

## Reactions among these elements
1. Dihydroxyacetone phosphate + NADH => Glycerol 3-phosphate + NAD; catalysed by Glycerol-3-phosphate dehydrogenase [NAD(+)], cytoplasmic (GPD1)
2. Octanoyl-CoA + Glycerol 3-phosphate => Coenzyme A + LysoPA(8:0/0:0); catalysed by Glycerol-3-phosphate acyltransferase (GPAM)

## Proteins
Glycerol-3-phosphate dehydrogenase [NAD(+)], cytoplasmic (GPD1, P21695); 1-Acyl-sn-glycerol-3-phosphate acyltransferase epsilon (AGPAT5, Q9NUQ2); Phosphatidate cytidylyltransferase 2 (CDS2, O95674); CDP-diacylglycerol--glycerol-3-phosphate 3-phosphatidyltransferase, mitochondrial (PGS1, Q32NB8); Phosphatidylglycerophosphatase and protein-tyrosine phosphatase 1 (PTPMT1, Q8WUK0); Cardiolipin synthase (CRLS1, Q9UJA2); Glycerol-3-phosphate acyltransferase

## Genes in the diagram
GPAM

## Metabolites
Coenzyme A; Cytidine monophosphate; Cytidine triphosphate; Dihydroxyacetone phosphate; Glycerol 3-phosphate; Hydrogen Ion; LysoPA(8:0/0:0); NAD; NADH; Octanoyl-CoA; PA(8:0/16:0); PG(16:0/16:0); Phosphate; Pyrophosphate; Water

## References
PMID 16678169, PMID 21173190, PMID 22409430, PMID 16460752